2020964.0 (lanl/friendlyNets): Fatty acid biosynthesis
Organism: Bifidobacterium margollesii
24 reactions and 6 genes.
The model file names no subsystems; reactions are grouped by the subsystem or pathway that their identifiers have in BiGG, VMH, KEGG or MetaCyc, so a group may be only a fragment of its pathway.

- But-2-enoyl-[acyl-carrier protein] + NADPH + 2 H+ => Butyryl-ACP + NADP in the cytosol. Butyryl-[acyl-carrier protein]:malonyl-CoA C-acyltransferase(decarboxylating, oxoacyl- and enoyl-reducing and thioester-hydrolysing) (EC 1.3.1.10), encoded by WP_101614429.1.
- Malonyl-acyl-carrierprotein- + Butyryl-ACP => 3-Oxohexanoyl-[acp] + CO2 + ACP in the cytosol. butyryl-[acyl-carrier protein]:malonyl-[acyl-carrier-protein] C-acyltransferase (decarboxylating) (EC 2.3.1.179, 2.3.1.180, 2.3.1.41), encoded by WP_101614429.1.
- D-3-Hydroxyhexanoyl-[acp] + NADP <=> NADPH + 3-Oxohexanoyl-[acp] in the cytosol. (3R)-3-Hydroxyhexanoyl-[acyl-carrier-protein]:NADP+ oxidoreductase (EC 1.1.1.100, 2.3.1.85, 2.3.1.86), encoded by WP_101614429.1.
- Acetyl-CoA + ACP <=> CoA + Acetyl-ACP in the cytosol. acetyl-CoA:[acyl-carrier-protein] S-acetyltransferase (EC 2.3.1.179, 2.3.1.180, 2.3.1.38), encoded by WP_101614429.1.
- Acetyl-ACP + Malonyl-acyl-carrierprotein- => Acetoacetyl-ACP + CO2 + ACP in the cytosol. Acyl-[acyl-carrier-protein]:malonyl-[acyl-carrier-protein] C-acyltransferase (decarboxylating) (EC 2.3.1.179, 2.3.1.180, 2.3.1.41), encoded by WP_101614429.1.
- (R)-3-Hydroxybutanoyl-[acyl-carrier protein] + NADP <=> NADPH + Acetoacetyl-ACP in the cytosol. (3R)-3-Hydroxybutanoyl-[acyl-carrier protein]:NADP+ oxidoreductase (EC 1.1.1.100, 2.3.1.85, 2.3.1.86), encoded by WP_101614429.1.
- (2E)-Tetradecenoyl-[acp] + NADPH + 2 H+ => NADP + Myristoyl-ACP in the cytosol. Tetradecanoyl-[acyl-carrier protein]:malonyl-CoA C-acyltransferase(decarboxylating, oxoacyl- and enoyl-reducing and thioester-hydrolysing) (EC 1.3.1.10, 2.3.1.85), encoded by WP_101614429.1.
- Myristoyl-ACP + Malonyl-acyl-carrierprotein- => CO2 + 3-oxohexadecanoyl-acp + ACP in the cytosol. Tetradecanoyl-[acyl-carrier protein]:malonyl-[acyl-carrier-protein] C-acyltransferase (decarboxylating) (EC 2.3.1.179, 2.3.1.180, 2.3.1.41), encoded by WP_101614429.1.
- R-3-hydroxypalmitoyl-acyl-carrierprotein- + NADP <=> 3-oxohexadecanoyl-acp + NADPH in the cytosol. (3R)-3-Hydroxypalmitoyl-[acyl-carrier-protein]:NADP+ oxidoreductase (EC 1.1.1.100, 2.3.1.85, 2.3.1.86), encoded by WP_101614429.1.
- D-3-Hydroxydodecanoyl-[acp] + NADP <=> NADPH + 3-oxododecanoyl-acp in the cytosol. (3R)-3-Hydroxydodecanoyl-[acyl-carrier-protein]:NADP+ oxidoreductase (EC 1.1.1.100, 2.3.1.85, 2.3.1.86), encoded by WP_101614429.1.
- (2E)-Decenoyl-[acp] + NADPH + 2 H+ => NADP + Decanoyl-ACP in the cytosol. Decanoyl-[acyl-carrier protein]:malonyl-CoA C-acyltransferase(decarboxylating, oxoacyl- and enoyl-reducing and thioester-hydrolysing) (EC 1.3.1.10, 2.3.1.85), encoded by WP_101614429.1.
- Decanoyl-ACP + Malonyl-acyl-carrierprotein- => 3-oxododecanoyl-acp + CO2 + ACP in the cytosol. Decanoyl-[acyl-carrier protein]:malonyl-[acyl-carrier-protein] C-acyltransferase (decarboxylating) (EC 2.3.1.179, 2.3.1.180, 2.3.1.41), encoded by WP_101614429.1.
- (R)-3-Hydroxydecanoyl-[acyl-carrier protein] + NADP <=> 3-oxodecanoyl-acp + NADPH + H+ in the cytosol. (3R)-3-Hydroxydecanoyl-[acyl-carrier-protein]:NADP+ oxidoreductase (EC 1.1.1.100, 2.3.1.85, 2.3.1.86), encoded by WP_101614429.1.
- (2E)-Hexenoyl-[acp] + NADPH + H+ => NADP + Hexanoyl-ACP in the cytosol. Hexanoyl-[acyl-carrier protein]:oxoacyl- and enoyl-reducing and thioester-hydrolysing) (EC 1.3.1.10, 1.3.1.39, 2.3.1.85), encoded by WP_101614429.1.
- Hexanoyl-ACP + H+ + Malonyl-acyl-carrierprotein- => 3-oxooctanoyl-acp + CO2 + ACP in the cytosol. hexanoyl-[acyl-carrier protein]:malonyl-[acyl-carrier-protein] C-acyltransferase (decarboxylating) (EC 2.3.1.179, 2.3.1.180, 2.3.1.41), encoded by WP_101614429.1.
- (R)-3-Hydroxyoctanoyl-[acyl-carrier protein] + NADP <=> NADPH + H+ + 3-oxooctanoyl-acp in the cytosol. (3R)-3-Hydroxyoctanoyl-[acyl-carrier-protein]:NADP+ oxidoreductase (EC 1.1.1.100, 2.3.1.85, 2.3.1.86), encoded by WP_101614429.1.
- ATP + CoA + Palmitate => Palmitoyl-CoA + PPi + AMP + H+ in the cytosol. Palmitate:CoA ligase (AMP-forming) (EC 6.2.1.3), encoded by WP_101618301.1 or WP_243390340.1 or WP_101618306.1 or WP_101617158.1.
- HMA + NADP <=> NADPH + 3-oxotetradecanoyl-acp in the cytosol. (3R)-3-Hydroxytetradecanoyl-[acyl-carrier-protein]:NADP+ oxidoreductase (EC 1.1.1.100, 2.3.1.85, 2.3.1.86), encoded by WP_101614429.1.
- (2E)-Hexadecenoyl-[acp] + NADPH + H+ => NADP + hexadecanoyl-acp in the cytosol. Hexadecanoyl-[acyl-carrier protein:malonyl-CoA C-acyltransferase(decarboxylating, oxoacyl- and enoyl-reducing and thioester-hydrolysing) (EC 1.3.1.10, 2.3.1.85), encoded by WP_101614429.1.
- ATP + Acetyl-CoA + H2CO3 => ADP + Phosphate + H+ + Malonyl-CoA in the cytosol. Acetyl-CoA:carbon-dioxide ligase (ADP-forming) (EC 6.4.1.2), encoded by WP_243390181.1 or WP_243390181.1.
- (2E)-Dodecenoyl-[acp] + NADPH + 2 H+ => NADP + Dodecanoyl-ACP in the cytosol. Dodecanoyl-[acyl-carrier protein]: malonyl-CoA C-acyltransferase(decarboxylating, oxoacyl- and enoyl-reducing and thioester-hydrolysing) (EC 1.3.1.10, 1.3.1.39, 2.3.1.85), encoded by WP_101614429.1.
- Dodecanoyl-ACP + Malonyl-acyl-carrierprotein- => 3-oxotetradecanoyl-acp + CO2 + ACP in the cytosol. dodecanoyl-[acyl-carrier-protein]:malonyl-[acyl-carrier-protein] C-acyltransferase (decarboxylating) (EC 2.3.1.179, 2.3.1.180, 2.3.1.41), encoded by WP_101614429.1.
- (2E)-Octenoyl-[acp] + NADPH + H+ => Octanoyl-ACP + NADP in the cytosol. Octanoyl-[acyl-carrier protein]:malonyl-CoA C-acyltransferase(decarboxylating, oxoacyl- and enoyl-reducing and thioester-hydrolysing) (EC 1.3.1.10, 1.3.1.39, 2.3.1.85), encoded by WP_101614429.1.
- Octanoyl-ACP + Malonyl-acyl-carrierprotein- => CO2 + 3-oxodecanoyl-acp + ACP in the cytosol. Octanoyl-[acyl-carrier protein]:malonyl-[acyl-carrier-protein] C-acyltransferase (decarboxylating) (EC 2.3.1.179, 2.3.1.180, 2.3.1.41), encoded by WP_101614429.1.

Genes: WP_101614429.1, WP_101618301.1, WP_243390340.1, WP_101618306.1, WP_101617158.1, WP_243390181.1